PWY-8140 in an organism or community that the file does not name
Subsystem of akk_GCF_023516715.1 (Zhangjyfree/fast-mic-manuscript), a genome-scale metabolic model of an organism or community that the file does not name. It holds 5 reactions and 4 genes.

- L-Glutamine <=> D-Glutamine in the cytosol. glutamine racemase (EC 5.1.1.10, 5.1.1.1), encoded by NZ_JAMGSI010000001_1_1051 or NZ_JAMGSI010000001_1_1125 or NZ_JAMGSI010000001_1_818 or NZ_JAMGSI010000001_1_991.
- L-Serine <=> D-Serine in the cytosol. serine racemase (EC 5.1.1.10, 5.1.1.1), encoded by NZ_JAMGSI010000001_1_1051 or NZ_JAMGSI010000001_1_1125 or NZ_JAMGSI010000001_1_818 or NZ_JAMGSI010000001_1_991.
- Ornithine <=> D-Ornithine in the cytosol. ornithine racemase (EC 5.1.1.10, 5.1.1.1), encoded by NZ_JAMGSI010000001_1_1051 or NZ_JAMGSI010000001_1_1125 or NZ_JAMGSI010000001_1_818 or NZ_JAMGSI010000001_1_991.
- L-Cysteine <=> D-Cysteine in the cytosol. 2-Amino-3-mercaptopropionic acid racemase (EC 5.1.1.10, 5.1.1.1), encoded by NZ_JAMGSI010000001_1_1051 or NZ_JAMGSI010000001_1_1125 or NZ_JAMGSI010000001_1_818 or NZ_JAMGSI010000001_1_991.
- L-Amino acid <=> D-Amino acid in the cytosol. amino-acid racemase (EC 5.1.1.10, 5.1.1.1), encoded by NZ_JAMGSI010000001_1_1051 or NZ_JAMGSI010000001_1_1125 or NZ_JAMGSI010000001_1_818 or NZ_JAMGSI010000001_1_991.

Genes: NZ_JAMGSI010000001_1_1051, NZ_JAMGSI010000001_1_1125, NZ_JAMGSI010000001_1_818, NZ_JAMGSI010000001_1_991